Roseburia intestinalis L1-82 (danielriosgarza/hungerGamesModel): Tryptophan metabolism
Organism: Roseburia intestinalis
10 reactions and 11 genes.

1. Acetyl Coenzyme A C-Acetyltransferase, EC 2.3.1.9
   2 Acetyl-CoA <=> Acetoacetyl-CoA + Coenzyme A  (cytoplasm)
   Genes: 536231.75.peg.663 or 536231.75.peg.663

2. anthranilate synthase, EC 4.1.3.27
   chorismate + L-glutamine => anthranilate + L-glutamate(1-) + proton + pyruvate  (cytoplasm)
   Genes: 536231.75.peg.1670 and 536231.75.peg.1669

3. anthranilate phosphoribosyltransferase, EC 2.4.2.18
   anthranilate + 5-Phospho-alpha-D-ribose 1-diphosphate => Diphosphate + N-(5-Phospho-D-ribosyl)anthranilate  (cytoplasm)
   Genes: 536231.75.peg.1675

4. phosphoribosylanthranilate isomerase, EC 5.3.1.24
   N-(5-Phospho-D-ribosyl)anthranilate <=> 1-(2-Carboxyphenylamino)-1-deoxy-D-ribulose 5-phosphate  (cytoplasm)
   Genes: 536231.75.peg.1672

5. indole-3-glycerol-phosphate synthase, EC 4.1.1.48
   1-(2-Carboxyphenylamino)-1-deoxy-D-ribulose 5-phosphate + proton => C-(3-Indolyl)-glycerol 3-phosphate + carbon dioxide + Water  (cytoplasm)
   Genes: 536231.75.peg.1671

6. tryptophan synthase (indoleglycerol phosphate), EC 4.2.1.20
   C-(3-Indolyl)-glycerol 3-phosphate + L-serine => Glyceraldehyde 3-phosphate + Water + L-tryptophan  (cytoplasm)
   Genes: 536231.75.peg.2542 or (536231.75.peg.1674 and 536231.75.peg.1673)

7. tryptophan transaminase, EC 2.6.1.27
   2-Oxoglutarate + L-tryptophan <=> L-glutamate(1-) + Indolepyruvate  (cytoplasm)
   Genes: 536231.75.peg.1264 or 536231.75.peg.4128

8. tryptophan synthase (indoleglycerol phosphate), EC 4.1.2.8, 4.2.1.20
   C-(3-Indolyl)-glycerol 3-phosphate => Glyceraldehyde 3-phosphate + Indole  (cytoplasm)
   Genes: 536231.75.peg.2542 or (536231.75.peg.1674 and 536231.75.peg.1673)

9. tryptophan synthase (indole), EC 4.2.1.122, 4.2.1.20
   Indole + L-serine => Water + L-tryptophan  (cytoplasm)
   Genes: 536231.75.peg.2542 or (536231.75.peg.1674 and 536231.75.peg.1673)

10. anthranilate synthase 2, EC 4.1.3.27
   chorismate + Ammonium => anthranilate + Water + proton + pyruvate  (cytoplasm)
   Genes: 536231.75.peg.1670 and 536231.75.peg.1669

Genes: 536231.75.peg.663, 536231.75.peg.1675, 536231.75.peg.1670, 536231.75.peg.1669, 536231.75.peg.1671, 536231.75.peg.1672, 536231.75.peg.2542, 536231.75.peg.1674, 536231.75.peg.1673, 536231.75.peg.1264, 536231.75.peg.4128